Organism: Acetomicrobium hydrogeniformans
Category: Metabolite Pathway / Metabolic
Propagated by homology from SMP0000853

Summary
The biosynthesis of glutathione starts with the introduction of L-glutamic acid through either a glutamate:sodium symporter, glutamate / aspartate : H+ symporter GltP or a glutamate / aspartate ABC transporter. Once in the cytoplasm, L-glutamice acid reacts with L-cysteine through an ATP glutamate-cysteine ligase resulting in gamma-glutamylcysteine. This compound reacts which Glycine through an ATP driven glutathione synthetase thus catabolizing Glutathione. This compound is metabolized through a spontaneous reaction with an oxidized glutaredoxin resulting in a reduced glutaredoxin and an oxidized glutathione. This compound is reduced by a NADPH glutathione reductase resulting in a glutathione. Glutathione can then be degraded into various different glutathione containing compounds by reacting with a napthalene or Bromobenzene-2,3-oxide through a glutathione S-transferase.

Pathway: Glutathione Metabolism (SMP0407593)